One subsystem of AGORA2 Aeromonas veronii AMC34, a genome-scale metabolic model of Aeromonas veronii AMC34, version 2.01: 4 reactions and 5 genes.

- (Hydroxymethylphenyl)succinyl-CoA + NAD+ <-> Benzoylsuccinyl-CoA + H+ + NADH in the cytosol. (3S)-3-Hydroxyacyl-CoA:NAD+ oxidoreductase, encoded by HMPREF1168_RS13730 or HMPREF1168_RS04725.
- 3-Methylbenzaldehyde + H2O + NADP+ <-> 2 H+ + m-toluate + NADPH in the cytosol. 3-Methylbenzaldehyde: NADP+ Oxidoreductase, encoded by WP_005340967.1.
- Benzaldehyde + H2O + NADP+ <-> benzoate + 2 H+ + NADPH in the cytosol. benzaldehyde:NADP+ oxidoreductase, encoded by WP_005340967.1.
- 4-Methylmuconolactone <-> 3-Methylmuconolactone in the cytosol. 4-Carboxymethyl-4-methylbut-2-en-1,4-olide methylmutase, encoded by WP_005341951.1 or WP_005342110.1.

Genes: HMPREF1168_RS13730, HMPREF1168_RS04725, WP_005340967.1, WP_005341951.1, WP_005342110.1

Subsystem: Toluene degradation